Lactobacillus iners SPIN 1401G (Tjmoutinho/Lactobacillus): Riboflavin metabolism
Organism: Lactobacillus iners SPIN 1401G
3 reactions and 2 genes.
The model file names no subsystems; reactions are grouped by the subsystem or pathway that their identifiers have in BiGG, VMH, KEGG or MetaCyc, so a group may be only a fragment of its pathway.

- ATP + Riboflavin <-> ADP + FMN + H+ in the cytosol. ATP:riboflavin 5'-phosphotransferase (EC 2.7.1.26), encoded by 879295_._3_._peg_._270 and 879295_._3_._peg_._270.
- ATP + FMN -> PPi + FAD in the cytosol. ATP:FMN adenylyltransferase (EC 2.7.7.2), encoded by 879295_._3_._peg_._270 and 879295_._3_._peg_._270.
- H2O + H+ + 2,5-Diamino-6-(5'-phosphoribosylamino)-4-pyrimidineone -> NH3 + 5-Amino-6--5-phosphoribosylaminouracil in the cytosol. 2,5-Diamino-6-hydroxy-4-(5-phosphoribosylamino)-pyrimidine 2-aminohydrolase (EC 3.5.4.26), encoded by 879295_._3_._peg_._182.

Genes: 879295_._3_._peg_._270, 879295_._3_._peg_._182